One subsystem of 1897011.0 (lanl/friendlyNets), a genome-scale metabolic model of Oscillibacter sp. 57_20: 10 reactions and 2 genes.
The model file names no subsystems; reactions are grouped by the subsystem or pathway that their identifiers have in BiGG, VMH, KEGG or MetaCyc, so a group may be only a fragment of its pathway.

1. L-Tyrosine:2-oxoglutarate aminotransferase, EC 2.6.1.1, 2.6.1.5, 2.6.1.57
   2-Oxoglutarate + L-Tyrosine ⇌ L-Glutamate + p-hydroxyphenylpyruvate  (cytosol)
   Genes: OLA41052.1 or OLA42069.1

2. all-trans-octaprenyl-diphosphate:4-hydroxybenzoate 3-octaprenyltransferase, EC 2.5.1.-, 2.5.1.39
   4-Hydroxybenzoate + Farnesylfarnesylgeraniol → 3-Octaprenyl-4-hydroxybenzoate + PPi + H+  (cytosol)

3. Chorismate hydroxymutase, EC 5.4.4.2, 5.4.99.6
   Chorismate → Isochorismate  (cytosol)

4. 2-succinyl-5-enolpyruvyl-6-hydroxy-3-cyclohexene-1-carboxylate synthase, EC 2.2.1.9
   Isochorismate + 2-Oxoglutarate + H+ → CO2 + 2-Succinyl-5-enolpyruvyl-6-hydroxy-3-cyclohexene-1-carboxylate  (cytosol)

5. 2-succinyl-6-hydroxy-2,4-cyclohexadiene-1-carboxylate synthase, EC 4.2.99.20
   2-Succinyl-5-enolpyruvyl-6-hydroxy-3-cyclohexene-1-carboxylate → SHCHC + Pyruvate  (cytosol)

6. (1R,6R)-6-hydroxy-2-succinylcyclohexa-2,4-diene-1-carboxylate hydrolyase (2-succinylbenzoate-forming), EC 4.2.1.113
   SHCHC → H2O + Succinylbenzoate  (cytosol)

7. O-Succinylbenzoate:CoA ligase (AMP-forming), EC 6.2.1.26
   Succinylbenzoate + ATP + CoA → PPi + AMP + H+ + Succinylbenzoyl-CoA  (cytosol)

8. rxn03396, EC 1.14.13.-
   2-Octaprenyl-6-methoxyphenol + NADPH + O2 → H2O + NADP + H+ + 2-Octaprenyl-6-methoxy-1,4-benzoquinone  (cytosol)

9. rxn03397_c0, EC 2.1.1.201
   2-Octaprenyl-6-methoxy-1,4-benzoquinone + S-Adenosyl-L-methionine → 2-Octaprenyl-3-methyl-6-methoxy-1,4-benzoquinone + S-Adenosyl-homocysteine + H+  (cytosol)

10. 2-Octaprenyl-3-methyl-6-methoxy-1,4-benzoquinone ,NADPH2:oxygen oxidoreductase, EC 1.14.13.-
   O2 + NADPH + H+ + 2-Octaprenyl-3-methyl-6-methoxy-1,4-benzoquinone → 2-Octaprenyl-3-methyl-5-hydroxy-6-methoxy-1,4-benzoquinone + H2O + NADP  (cytosol)

Subsystem: Ubiquinone and other terpenoid-quinone biosynthesis